One subsystem of Mergem of draft translated to metanetx (mergem v1.1.0) (natJimenez/eukaryo_methods), a genome-scale metabolic model of an organism or community that the file does not name: 4 reactions and 71 genes.
The model file names no subsystems; reactions are grouped by the subsystem or pathway that their identifiers have in BiGG, VMH, KEGG or MetaCyc, so a group may be only a fragment of its pathway.

1. phosphatidylinositol phospholipase C
   a 1-phosphatidyl-1D-myo-inositol 4,5-bisphosphate + H2O => a 1,2-diacyl-sn-glycerol + D-myo-inositol (1,4,5)-trisphosphate + H+  (cytosol)
   Genes: gp_EGV__NINE____THREE____ZERO____EIGHT____ZERO______FOUR____SIX______ONE__ or gp_EGW__ZERO____FIVE____FOUR____SIX____ZERO______FOUR____SIX______ONE__ or gp_EGV__NINE____TWO____TWO____ONE____TWO______FOUR____SIX______ONE__ or gp_EGW__ONE____FOUR____EIGHT____FIVE____ONE______FOUR____SIX______ONE__ or gp_EGW__ZERO____EIGHT____THREE____SEVEN____TWO______FOUR____SIX______ONE__ or gp_EGW__ONE____TWO____THREE____ONE____FIVE______FOUR____SIX______ONE__ or gp_EGV__NINE____FOUR____NINE____ZERO____FIVE______FOUR____SIX______ONE__ or gp_EGW__ZERO____EIGHT____TWO____ZERO____THREE______FOUR____SIX______ONE__ or gp_EGV__NINE____FOUR____ONE____FOUR____ZERO______FOUR____SIX______ONE__ or gp_EGV__NINE____FIVE____FIVE____EIGHT____TWO______FOUR____SIX______ONE__ or gp_EGW__ZERO____FOUR____FOUR____SEVEN____SIX______FOUR____SIX______ONE__ or gp_EGW__ZERO____FOUR____TWO____THREE____NINE______FOUR____SIX______ONE__ or gp_EGV__NINE____TWO____SIX____SEVEN____FOUR______FOUR____SIX______ONE__ or gp_EGV__NINE____THREE____FIVE____SIX____THREE______FOUR____SIX______ONE__ or gp_EGV__NINE____THREE____ONE____SEVEN____TWO______FOUR____SIX______ONE__ or gp_EGV__NINE____THREE____ZERO____NINE____SEVEN______FOUR____SIX______ONE__ or gp_EGV__NINE____EIGHT____SIX____EIGHT____TWO______FOUR____SIX______ONE__ or gp_EGW__ZERO____EIGHT____THREE____SEVEN____SIX______FOUR____SIX______ONE__ or gp_EGV__NINE____FOUR____FOUR____EIGHT____THREE______FOUR____SIX______ONE__ or gp_EGW__ZERO____EIGHT____THREE____SEVEN____ONE______FOUR____SIX______ONE__ or gp_EGW__ZERO____TWO____EIGHT____FIVE____TWO______FOUR____SIX______ONE__ or gp_EGW__ONE____FOUR____NINE____ZERO____TWO______FOUR____SIX______ONE__ or gp_EGW__ONE____ONE____EIGHT____EIGHT____SEVEN______FOUR____SIX______ONE__ or gp_EGW__ZERO____THREE____FIVE____NINE____ZERO______FOUR____SIX______ONE__ or gp_EGV__NINE____THREE____ZERO____EIGHT____TWO______FOUR____SIX______ONE__

2. phosphatidylcholine cholineesterase
   a phosphatidylcholine + H2O => a 1,2-diacyl-sn-glycerol 3-phosphate + choline + H+  (cytosol)
   Genes: gp_EGV__NINE____TWO____SEVEN____EIGHT____ZERO______FOUR____SIX______ONE__ or gp_EGV__NINE____FOUR____THREE____ONE____FOUR______FOUR____SIX______ONE__ or gp_EGW__ZERO____FIVE____FOUR____FIVE____FOUR______FOUR____SIX______ONE__ or gp_EGV__NINE____FOUR____NINE____ZERO____FIVE______FOUR____SIX______ONE__ or gp_EGW__ZERO____THREE____FIVE____SEVEN____ONE______FOUR____SIX______ONE__ or gp_EGW__ZERO____ZERO____ZERO____ONE____ZERO______FOUR____SIX______ONE__ or gp_EGV__NINE____NINE____ZERO____NINE____FOUR______FOUR____SIX______ONE__ or gp_EGW__ZERO____SIX____FOUR____ZERO____EIGHT______FOUR____SIX______ONE__

3. phospholipase A1
   H2O + a phosphatidylcholine => a 2-acyl-sn-glycero-3-phosphocholine + a fatty acid + H+  (cytosol)
   Genes: gp_EGV__NINE____SEVEN____TWO____FOUR____EIGHT______FOUR____SIX______ONE__ or gp_EGV__NINE____NINE____EIGHT____NINE____SEVEN______FOUR____SIX______ONE__ or gp_EGW__ONE____THREE____TWO____THREE____NINE______FOUR____SIX______ONE__ or gp_EGW__ZERO____FIVE____EIGHT____SEVEN____TWO______FOUR____SIX______ONE__ or gp_EGW__ZERO____ONE____TWO____TWO____ZERO______FOUR____SIX______ONE__ or gp_EGV__NINE____NINE____FIVE____FIVE____THREE______FOUR____SIX______ONE__ or gp_EGV__NINE____SEVEN____TWO____FIVE____ZERO______FOUR____SIX______ONE__

4. phospholipase A2
   a phosphatidylcholine + H2O => a 1-acyl-sn-glycero-3-phosphocholine + a fatty acid + H+  (cytosol)
   Genes: gp_EGV__NINE____SEVEN____TWO____FOUR____EIGHT______FOUR____SIX______ONE__ or gp_EGW__ONE____FOUR____TWO____THREE____SEVEN______FOUR____SIX______ONE__ or gp_EGW__ONE____ZERO____ONE____ZERO____TWO______FOUR____SIX______ONE__ or gp_EGV__NINE____SEVEN____TWO____FOUR____SEVEN______FOUR____SIX______ONE__ or gp_EGV__NINE____SIX____THREE____FOUR____SEVEN______FOUR____SIX______ONE__ or gp_EGW__ZERO____FIVE____THREE____ONE____FOUR______FOUR____SIX______ONE__ or gp_EGW__ONE____FOUR____THREE____NINE____EIGHT______FOUR____SIX______ONE__ or gp_EGV__NINE____SIX____EIGHT____FIVE____EIGHT______FOUR____SIX______ONE__ or gp_EGW__ZERO____FIVE____NINE____EIGHT____SEVEN______FOUR____SIX______ONE__ or gp_EGW__ONE____ZERO____FOUR____FIVE____TWO______FOUR____SIX______ONE__ or gp_EGW__ZERO____FIVE____SIX____NINE____THREE______FOUR____SIX______ONE__ or gp_EGW__ONE____FOUR____TWO____ONE____FIVE______FOUR____SIX______ONE__ or gp_EGV__NINE____SIX____EIGHT____FIVE____TWO______FOUR____SIX______ONE__ or gp_EGV__NINE____SIX____EIGHT____FIVE____FIVE______FOUR____SIX______ONE__ or gp_EGV__NINE____SEVEN____TWO____FIVE____THREE______FOUR____SIX______ONE__ or gp_EGW__ZERO____FIVE____THREE____ONE____TWO______FOUR____SIX______ONE__ or gp_EGW__ZERO____FIVE____THREE____ONE____THREE______FOUR____SIX______ONE__ or gp_EGV__NINE____SIX____EIGHT____FIVE____THREE______FOUR____SIX______ONE__ or gp_EGW__ZERO____ONE____TWO____TWO____ZERO______FOUR____SIX______ONE__ or gp_EGW__ONE____ZERO____ZERO____NINE____SIX______FOUR____SIX______ONE__ or gp_EGW__ONE____ZERO____THREE____ZERO____FIVE______FOUR____SIX______ONE__ or gp_EGV__NINE____SEVEN____TWO____FIVE____ZERO______FOUR____SIX______ONE__ or gp_EGV__NINE____EIGHT____THREE____THREE____TWO______FOUR____SIX______ONE__ or gp_EGW__ONE____FOUR____SEVEN____SEVEN____TWO______FOUR____SIX______ONE__ or gp_EGW__ONE____FIVE____TWO____SIX____SEVEN______FOUR____SIX______ONE__ or gp_EGW__ZERO____FIVE____THREE____ONE____ONE______FOUR____SIX______ONE__ or gp_EGW__ZERO____FIVE____THREE____ONE____SIX______FOUR____SIX______ONE__ or gp_EGV__NINE____SIX____EIGHT____FIVE____SEVEN______FOUR____SIX______ONE__ or gp_EGV__NINE____SIX____EIGHT____FIVE____SIX______FOUR____SIX______ONE__ or gp_EGW__ZERO____ONE____ONE____EIGHT____TWO______FOUR____SIX______ONE__ or gp_EGV__NINE____SEVEN____TWO____FOUR____SIX______FOUR____SIX______ONE__ or gp_EGW__ZERO____FIVE____THREE____ONE____ZERO______FOUR____SIX______ONE__ or gp_EGV__NINE____NINE____FIVE____FIVE____THREE______FOUR____SIX______ONE__ or gp_EGW__ZERO____SEVEN____ONE____ONE____SIX______FOUR____SIX______ONE__ or gp_EGV__NINE____THREE____SIX____SEVEN____NINE______FOUR____SIX______ONE__ or gp_EGW__ZERO____FIVE____THREE____ONE____FIVE______FOUR____SIX______ONE__

Subsystem: phospholipases